Phenylalanine metabolism - Saccharolobus solfataricus SULA
KEGG pathway ssoa00360
Organism: Saccharolobus solfataricus SULA (Prokaryotes > Archaea > Thermoproteota > Saccharolobus)
Genes are placed on KEGG's reference pathway by orthology. The organism may not use every step.
Class: Metabolism > Amino acid metabolism

Reactions:
trans-Cinnamate => cis-3-(3-Carboxyethenyl)-3,5-cyclohexadiene-1,2-diol. trans-Cinnamate + Oxygen + NADH + H+ <=> cis-3-(3-Carboxyethenyl)-3,5-cyclohexadiene-1,2-diol + NAD+ (R06783, EC 1.14.12.19). Catalysed by 3-phenylpropionate/trans-cinnamate dioxygenase ferredoxin reductase component: SULA_2223.
5-Carboxy-2-pentenoyl-CoA => (3S)-3-Hydroxyadipyl-CoA. 5-Carboxy-2-pentenoyl-CoA + H2O <=> (3S)-3-Hydroxyadipyl-CoA (R06942, EC 4.2.1.17). Catalysed by enoyl-CoA hydratase: SULA_0428.
(3S)-3-Hydroxyadipyl-CoA => 3-Oxoadipyl-CoA. (3S)-3-Hydroxyadipyl-CoA + NAD+ <=> 3-Oxoadipyl-CoA + NADH + H+ (R06941, EC 1.1.1.157). Catalysed by 3-hydroxybutyryl-CoA dehydrogenase: SULA_0779.
Phenylpropanoate => cis-3-(Carboxy-ethyl)-3,5-cyclo-hexadiene-1,2-diol. Phenylpropanoate + Oxygen + NADH + H+ <=> cis-3-(Carboxy-ethyl)-3,5-cyclo-hexadiene-1,2-diol + NAD+ (R06782, EC 1.14.12.19). Catalysed by 3-phenylpropionate/trans-cinnamate dioxygenase ferredoxin reductase component: SULA_2223.
Phenylacetyl-CoA => Phenylacetic acid. Phenylacetyl-CoA + H2O <=> Phenylacetic acid + CoA (R09840, EC 3.1.2.-). Catalysed by acyl-CoA thioesterase: SULA_0426.
Phenylpyruvate <=> L-Phenylalanine. L-Phenylalanine + 2-Oxoglutarate <=> Phenylpyruvate + L-Glutamate (R00694, EC 2.6.1.1, 2.6.1.9). Catalysed by aspartate aminotransferase: SULA_1908; histidinol-phosphate aminotransferase: hisC (SULA_1684), SULA_1471.
2-Phenylacetamide => Phenylacetic acid. 2-Phenylacetamide + H2O <=> Phenylacetic acid + Ammonia (R02540, EC 3.5.1.4). Catalysed by amidase: SULA_2860.
Phenethylamine <=> Phenylacetaldehyde. Phenethylamine + Oxygen + H2O <=> Phenylacetaldehyde + Ammonia + Hydrogen peroxide (R02613, EC 1.4.3.21). Catalysed by primary-amine oxidase: SULA_2500.
